L-arginine degradation IV (arginine decarboxylase/agmatine deiminase pathway) in an organism that the file does not name
Subsystem of halo_metacycmodel_60 (Halo-GEM), a genome-scale metabolic model of an organism that the file does not name. It holds 3 reactions and 4 genes.

reaction | equation | compartment | EC | gene rule | PMID
ARGDECARBOX-RXN: arginine decarboxylase;arginine decarboxylase, degradative;pyruvoyl-dependent arginine decarboxylase;arginine decarboxylase, biosynthetic | L-arginine + H+ <-> agmatine + CO2 | system | 4.1.1.19 | g1251 | -
AGMATINE-DEIMINASE-RXN: agmatine deaminase;agmatine iminohydrolase;agmatine deiminase | agmatine + H2O -> ammonium + N-carbamoylputrescine | system | 3.5.3.12 | g0342 or g1476 | -
N-CARBAMOYLPUTRESCINE-AMIDASE-RXN: N-carbamoylputrescine amidohydrolase;N-carbamolyputrescine amidohydrolase | N-carbamoylputrescine + 2 H+ + H2O -> ammonium + CO2 + putrescine | system | 3.5.1.53 | g0343 | -

Genes: g1251, g0342, g1476, g0343